AGORA2 Streptococcus pneumoniae PNI0002: Transport, extracellular
Organism: Streptococcus pneumoniae PNI0002
141 reactions and 125 genes.

reaction | equation | compartment | EC | gene rule | PMID
4ABZt2: 4-aminobenzoic acid transport via proton symport | 4-Aminobenzoate [extracellular space] + H+ [extracellular space] => 4-Aminobenzoate [cytosol] + H+ [cytosol] | several | - | - | -
ACALDt: Acetaldehyde Reversible Transport | Acetaldehyde [extracellular space] <=> Acetaldehyde [cytosol] | several | - | - | -
ACGAMt2: N-acetylglucosamine transport via proton symport irreversible | N-acetyl-D-glucosamine [extracellular space] + H+ [extracellular space] => N-acetyl-D-glucosamine [cytosol] + H+ [cytosol] | several | - | - | -
ACGApts: N-Acetyl-D-glucosamine transport via PEP:Pyr PTS | N-acetyl-D-glucosamine [extracellular space] + Phosphoenolpyruvate [cytosol] => N-acetyl-D-glucosamine 6-phosphate(2-) [cytosol] + Pyruvate [cytosol] | several | 2.7.1.69 | PNI0002_RS05455 and PNI0002_RS05455 and PNI0002_RS11275 and unknown gene | -
ACNAMabc: N-acetylneuraminic acid uptake via ABC transporter | N-acetylneuraminate [extracellular space] + ATP [cytosol] + H2O [cytosol] => N-acetylneuraminate [cytosol] + ADP [cytosol] + H+ [cytosol] + phosphate [cytosol] | several | - | - | -
ACtr: acetate transporter | Acetate [extracellular space] <=> Acetate [cytosol] | several | - | - | -
ADEt2: adenine transport in via proton symport | Adenine [extracellular space] + H+ [extracellular space] => Adenine [cytosol] + H+ [cytosol] | several | - | - | -
ALAASPabc: L-alanyl-L-aspartate transport via ABC system | L-alanyl-L-aspartate [extracellular space] + ATP [cytosol] + H2O [cytosol] => ADP [cytosol] + L-alanyl-L-aspartate [cytosol] + H+ [cytosol] + phosphate [cytosol] | several | - | PNI0002_RS08600 or (PNI0002_RS08590 or PNI0002_RS08420) or (PNI0002_RS08595 or PNI0002_RS14825) or (PNI0002_RS04780 or PNI0002_RS08410 or PNI0002_RS08580 or PNI0002_RS11565 or PNI0002_RS06205 or PNI0002_RS15100) | -
ALAGLNabc: L-alanyl-L-glutamine transport via ABC system | L-alanyl-L-glutamine [extracellular space] + ATP [cytosol] + H2O [cytosol] => ADP [cytosol] + L-alanyl-L-glutamine [cytosol] + H+ [cytosol] + phosphate [cytosol] | several | - | PNI0002_RS08600 or (PNI0002_RS08590 or PNI0002_RS08420) or (PNI0002_RS14825 or PNI0002_RS08595) or (PNI0002_RS04780 or PNI0002_RS08410 or PNI0002_RS06205 or PNI0002_RS11565 or PNI0002_RS08580 or PNI0002_RS15100) | -
ALAGLUabc: L-alanyl-L-glutamate transport via ABC system | L-alanyl-L-glutamate [extracellular space] + ATP [cytosol] + H2O [cytosol] => ADP [cytosol] + L-alanyl-L-glutamate [cytosol] + H+ [cytosol] + phosphate [cytosol] | several | - | PNI0002_RS08600 or (PNI0002_RS08590 or PNI0002_RS08420) or (PNI0002_RS14825 or PNI0002_RS08595) or (PNI0002_RS08410 or PNI0002_RS04780 or PNI0002_RS15100 or PNI0002_RS08580 or PNI0002_RS11565 or PNI0002_RS06205) | -
ALAGLYabc: L-alanylglycine transport via ABC system | L-alanylglycine [extracellular space] + ATP [cytosol] + H2O [cytosol] => ADP [cytosol] + L-alanylglycine [cytosol] + H+ [cytosol] + phosphate [cytosol] | several | - | PNI0002_RS08600 or (PNI0002_RS08590 or PNI0002_RS08420) or (PNI0002_RS08595 or PNI0002_RS14825) or (PNI0002_RS15100 or PNI0002_RS11565 or PNI0002_RS06205 or PNI0002_RS08580 or PNI0002_RS08410 or PNI0002_RS04780) | -
ALAHISabc: L-alanyl-L-histidine transport via ABC system | L-alanyl-L-histidine [extracellular space] + ATP [cytosol] + H2O [cytosol] => ADP [cytosol] + L-alanyl-L-histidine [cytosol] + H+ [cytosol] + phosphate [cytosol] | several | - | PNI0002_RS08600 or (PNI0002_RS08590 or PNI0002_RS08420) or (PNI0002_RS14825 or PNI0002_RS08595) or (PNI0002_RS11565 or PNI0002_RS06205 or PNI0002_RS08580 or PNI0002_RS15100 or PNI0002_RS04780 or PNI0002_RS08410) | -
ALALEUabc: L-alanyl-L-leucine transport via ABC system | L-alanyl-L-leucine [extracellular space] + ATP [cytosol] + H2O [cytosol] => ADP [cytosol] + L-alanyl-L-leucine [cytosol] + H+ [cytosol] + phosphate [cytosol] | several | - | PNI0002_RS08600 or (PNI0002_RS08590 or PNI0002_RS08420) or (PNI0002_RS08595 or PNI0002_RS14825) or (PNI0002_RS04780 or PNI0002_RS08410 or PNI0002_RS08580 or PNI0002_RS11565 or PNI0002_RS06205 or PNI0002_RS15100) | -
ALATHRabc: L-alanyl-L-threonine transport via ABC system | L-alanyl-L-threonine [extracellular space] + ATP [cytosol] + H2O [cytosol] => ADP [cytosol] + L-alanyl-L-threonine [cytosol] + H+ [cytosol] + phosphate [cytosol] | several | - | PNI0002_RS08600 or (PNI0002_RS08590 or PNI0002_RS08420) or (PNI0002_RS08595 or PNI0002_RS14825) or (PNI0002_RS04780 or PNI0002_RS08410 or PNI0002_RS11565 or PNI0002_RS06205 or PNI0002_RS08580 or PNI0002_RS15100) | -
ARBTpts: arbutin transport via PEP:Pyr PTS | Arbutin [extracellular space] + Phosphoenolpyruvate [cytosol] => Arbutin 6-phosphate [cytosol] + Pyruvate [cytosol] | several | - | PNI0002_RS03515 and PNI0002_RS03515 and unknown gene and PNI0002_RS11275 and PNI0002_RS03515 | -
ARBabc: L-arabinose transport via ABC system | L-arabinose [extracellular space] + ATP [cytosol] + H2O [cytosol] => ADP [cytosol] + L-arabinose [cytosol] + H+ [cytosol] + phosphate [cytosol] | several | 3.6.3.17 | ((PNI0002_RS08105 or PNI0002_RS09065 or PNI0002_RS08560) and (PNI0002_RS08565 or PNI0002_RS09070) and (PNI0002_RS09060 or PNI0002_RS08555)) or PNI0002_RS05935 | -
ARGabc: L-arginine transport via ABC system | L-arginine [extracellular space] + ATP [cytosol] + H2O [cytosol] => ADP [cytosol] + L-arginine [cytosol] + H+ [cytosol] + phosphate [cytosol] | several | 3.6.3.21 | 1159087.3.1327_30.peg or 1159087.3.296_30.peg | -
r1667: Y+Lat2 Utilized Transport | L-arginine [extracellular space] + Ornithine [cytosol] <=> L-arginine [cytosol] + Ornithine [extracellular space] | several | - | 1159087.3.1830.peg | -
ARGt2: L arginine transport in via proton symport | L-arginine [extracellular space] + H+ [extracellular space] => L-arginine [cytosol] + H+ [cytosol] | several | - | - | -
ASNt2r: L-asparagine reversible transport via proton symport | L-asparagine [extracellular space] + H+ [extracellular space] <=> L-asparagine [cytosol] + H+ [cytosol] | several | - | - | -
ASPt2r: L-aspartate reversible transport via proton symport | L-aspartate [extracellular space] + H+ [extracellular space] <=> L-aspartate [cytosol] + H+ [cytosol] | several | - | - | -
BTNabc: Biotin transport via ABC system | ATP [cytosol] + Biotin [extracellular space] + H2O [cytosol] => ADP [cytosol] + Biotin [cytosol] + H+ [cytosol] + phosphate [cytosol] | several | - | 1159087.3.256_16.peg | -
CAt4i: Calcium transport via proton antiport, irreversible | calcium(2+) [extracellular space] + H+ [cytosol] => calcium(2+) [cytosol] + H+ [extracellular space] | several | - | - | -
CD2abc1: cadmium transport out via ABC system | ATP [cytosol] + Cadmium [cytosol] + H2O [cytosol] => ADP [cytosol] + Cadmium [extracellular space] + H+ [cytosol] + phosphate [cytosol] | several | 3.6.3.3, 3.6.3.46 | PNI0002_RS04185 or PNI0002_RS06745 | -
CD2t6r: cadmium transport out via antiport, reversible | Cadmium [cytosol] + H+ [extracellular space] + potassium [extracellular space] <=> Cadmium [extracellular space] + H+ [cytosol] + potassium [cytosol] | several | - | PNI0002_RS08745 | -
Kt1r: potassium transport via uniport reversible (facilitated diffusion) | potassium [extracellular space] <=> potassium [cytosol] | several | - | - | -
Kt3: potassium proton antiporter irreversible | H+ [extracellular space] + potassium [cytosol] => H+ [cytosol] + potassium [extracellular space] | several | - | (PNI0002_RS13340 or PNI0002_RS12025) or (PNI0002_RS13345 or PNI0002_RS12030) | -
ZN2t4: Zinc transport out via antiport | H+ [extracellular space] + potassium [extracellular space] + Zinc [cytosol] <=> H+ [cytosol] + potassium [cytosol] + Zinc [extracellular space] | several | - | PNI0002_RS08745 | -
ZNabc: zinc transport via ABC system | ATP [cytosol] + H2O [cytosol] + Zinc [extracellular space] => ADP [cytosol] + H+ [cytosol] + phosphate [cytosol] + Zinc [cytosol] | several | 3.6.3.5 | PNI0002_RS06480 and unknown gene and PNI0002_RS06485 | -
CELBpts: cellobiose transport via PEPPyr PTS | cellobiose [extracellular space] + Phosphoenolpyruvate [cytosol] => 6-Phospho-beta-D-glucosyl-(1,4)-D-glucose [cytosol] + Pyruvate [cytosol] | several | - | ((PNI0002_RS10260 or PNI0002_RS06955 or PNI0002_RS10525 or PNI0002_RS08995 or PNI0002_RS12000 or PNI0002_RS08970) and (PNI0002_RS06965 or PNI0002_RS08990 or PNI0002_RS10250 or PNI0002_RS10515)) or (PNI0002_RS06960 or PNI0002_RS08985 or PNI0002_RS10255 or PNI0002_RS10505) | -
CGLYabc: L-cysteinylglycine transport via ABC system | ATP [cytosol] + L-cysteinylglycine [extracellular space] + H2O [cytosol] => ADP [cytosol] + L-cysteinylglycine [cytosol] + H+ [cytosol] + phosphate [cytosol] | several | - | PNI0002_RS08600 or (PNI0002_RS08420 or PNI0002_RS08590) or (PNI0002_RS08595 or PNI0002_RS14825) or (PNI0002_RS11565 or PNI0002_RS08580 or PNI0002_RS06205 or PNI0002_RS15100 or PNI0002_RS04780 or PNI0002_RS08410) | -
CO2t: CO2 Transporter via Diffusion | CO2 [extracellular space] <=> CO2 [cytosol] | several | - | - | -
COBALTt5: cobalt transport in/out via permease (no H+) | Co2+ [cytosol] <=> Co2+ [extracellular space] | several | - | PNI0002_RS09205 or PNI0002_RS09965 | -
CYSabc: L-cysteine transport via ABC system | ATP [cytosol] + L-cysteine [extracellular space] + H2O [cytosol] => ADP [cytosol] + L-cysteine [cytosol] + H+ [cytosol] + phosphate [cytosol] | several | 3.6.3.21 | 1159087.3.100_19.peg or 1159087.3.2054_20.peg or 1159087.3.887_19.peg | -
DAPabc: M-diaminopimelic acid ABC transport | meso-2,6-Diaminoheptanedioate [extracellular space] + ATP [cytosol] + H2O [cytosol] => meso-2,6-Diaminoheptanedioate [cytosol] + ADP [cytosol] + H+ [cytosol] + phosphate [cytosol] | several | - | - | -
DFDCYTDabc: Gemcitabine (2,2-difluorodeoxycytidine) Purine nucleoside ABC transporter | ATP [cytosol] + Gemcitabine [extracellular space] + H2O [cytosol] => ADP [cytosol] + Gemcitabine [cytosol] + H+ [cytosol] + phosphate [cytosol] | several | - | 1159087.3.318_22.peg or 1159087.3.319_23.peg or 1159087.3.320_24.peg or 1159087.3.321_25.peg | -
DFDURIte: 2,2-Difluorodeoxyuridine export | 2,2-Difluorodeoxyuridine [cytosol] => 2,2-Difluorodeoxyuridine [extracellular space] | several | - | 1159087.3.318_22.peg or 1159087.3.319_23.peg or 1159087.3.320_24.peg or 1159087.3.321_25.peg | -
ETOHt2r: ethanol reversible transport via proton symport | Ethanol [extracellular space] + H+ [extracellular space] <=> Ethanol [cytosol] + H+ [cytosol] | several | - | - | -
FE2abc: iron (II) transport via ABC system | ATP [cytosol] + Fe2+ [extracellular space] + H2O [cytosol] => ADP [cytosol] + Fe2+ [cytosol] + H+ [cytosol] + phosphate [cytosol] | several | - | - | -
FE3abc: iron (III) transport via ABC system | ATP [cytosol] + Fe3+ [extracellular space] + H2O [cytosol] => ADP [cytosol] + Fe3+ [cytosol] + H+ [cytosol] + phosphate [cytosol] | several | 3.6.3.30 | - | -
FOLabc: Folate transport via ECF transporter | ATP [cytosol] + Folate [extracellular space] + H2O [cytosol] => ADP [cytosol] + Folate [cytosol] + H+ [cytosol] + phosphate [cytosol] | several | - | - | -
FORt: formate transport via diffusion | Formate [extracellular space] <=> Formate [cytosol] | several | - | - | -
FRUpts: D-fructose transport via PEP:Pyr PTS | D-Fructose [extracellular space] + Phosphoenolpyruvate [cytosol] => D-Fructose 1-phosphate [cytosol] + Pyruvate [cytosol] | several | - | (PNI0002_RS05760 or PNI0002_RS04885) and (PNI0002_RS04885 or PNI0002_RS05760) and PNI0002_RS11275 and unknown gene and (PNI0002_RS05760 or PNI0002_RS04885) | -
FRUt1r: Transport of D-Fructose via Uniport | D-Fructose [extracellular space] <=> D-Fructose [cytosol] | several | - | - | -
GALTpts: Galactitol transport via PEP:Pyr PTS | galactitol [extracellular space] + Phosphoenolpyruvate [cytosol] => Galactitol 1-phosphate [cytosol] + Pyruvate [cytosol] | several | - | PNI0002_RS11275 and unknown genes | -
GALabc: D-galactose transport via ABC system | ATP [cytosol] + D-Galactose [extracellular space] + H2O [cytosol] => ADP [cytosol] + D-Galactose [cytosol] + H+ [cytosol] + phosphate [cytosol] | several | 3.6.3.17 | - | -
GAMpts: D-glucosamine transport via PEP:Pyr PTS | D-Glucosamine [extracellular space] + Phosphoenolpyruvate [cytosol] => D-Glucosamine 6-phosphate [cytosol] + Pyruvate [cytosol] | several | - | PNI0002_RS11275 and unknown gene | -
GCALDt: Glycoaldehydye reversible transport | glycolaldehyde [extracellular space] <=> glycolaldehyde [cytosol] | several | - | - | -
GLCURt2r: glucuronate transport in via proton symport | D-glucuronate [extracellular space] + H+ [extracellular space] <=> D-glucuronate [cytosol] + H+ [cytosol] | several | - | - | -
GLCabc: D-glucose transport via ABC system | ATP [cytosol] + D-glucose [extracellular space] + H2O [cytosol] => ADP [cytosol] + D-glucose [cytosol] + H+ [cytosol] + phosphate [cytosol] | several | 3.6.3.17 | ((PNI0002_RS09060 or PNI0002_RS08555) and (PNI0002_RS08565 or PNI0002_RS09070) and (PNI0002_RS08105 or PNI0002_RS09065 or PNI0002_RS08560)) or PNI0002_RS05935 | -
GLCpts: D-glucose transport via PEP:Pyr PTS | D-glucose [extracellular space] + Phosphoenolpyruvate [cytosol] => D-Glucose 6-phosphate [cytosol] + Pyruvate [cytosol] | several | - | (PNI0002_RS11275 and unknown genes or (PNI0002_RS04310 and PNI0002_RS04310) | -
GLUt2r: L-glutamate transport via proton symport, reversible | L-glutamate [extracellular space] + H+ [extracellular space] <=> L-glutamate [cytosol] + H+ [cytosol] | several | - | - | -
GLYASNabc: Glycyl-L-asparagine transport via ABC system | ATP [cytosol] + Glycyl-L-asparagine [extracellular space] + H2O [cytosol] => ADP [cytosol] + Glycyl-L-asparagine [cytosol] + H+ [cytosol] + phosphate [cytosol] | several | - | PNI0002_RS08600 or (PNI0002_RS08590 or PNI0002_RS08420) or (PNI0002_RS14825 or PNI0002_RS08595) or (PNI0002_RS04780 or PNI0002_RS08410 or PNI0002_RS08580 or PNI0002_RS11565 or PNI0002_RS06205 or PNI0002_RS15100) | -
GLYASPabc: Glycyl-L-aspartate transport via ABC system | ATP [cytosol] + Glycyl-L-aspartate [extracellular space] + H2O [cytosol] => ADP [cytosol] + Glycyl-L-aspartate [cytosol] + H+ [cytosol] + phosphate [cytosol] | several | - | PNI0002_RS08600 or (PNI0002_RS08420 or PNI0002_RS08590) or (PNI0002_RS14825 or PNI0002_RS08595) or (PNI0002_RS08410 or PNI0002_RS04780 or PNI0002_RS15100 or PNI0002_RS11565 or PNI0002_RS08580 or PNI0002_RS06205) | -
GLYBabc: Glycine betaine transport via ABC system | ATP [cytosol] + glycine betaine [extracellular space] + H2O [cytosol] => ADP [cytosol] + glycine betaine [cytosol] + H+ [cytosol] + phosphate [cytosol] | several | - | PNI0002_RS08725 or PNI0002_RS08730 | -
GLYCYSabc: Gly-Cys ABC transporter | ATP [cytosol] + Gly-Cys [extracellular space] + H2O [cytosol] => ADP [cytosol] + Gly-Cys [cytosol] + H+ [cytosol] + phosphate [cytosol] | several | - | PNI0002_RS08600 or (PNI0002_RS08420 or PNI0002_RS08590) or (PNI0002_RS14825 or PNI0002_RS08595) or (PNI0002_RS11565 or PNI0002_RS08580 or PNI0002_RS06205 or PNI0002_RS15100 or PNI0002_RS04780 or PNI0002_RS08410) | -
GLYCt: Glycerol Transport via Channel | Glycerol [cytosol] <=> Glycerol [extracellular space] | several | - | PNI0002_RS06545 | -
GLYGLNabc: Glycyl-L-glutamine transport via ABC system | ATP [cytosol] + Glycyl-L-glutamine [extracellular space] + H2O [cytosol] => ADP [cytosol] + Glycyl-L-glutamine [cytosol] + H+ [cytosol] + phosphate [cytosol] | several | - | PNI0002_RS08600 or (PNI0002_RS08420 or PNI0002_RS08590) or (PNI0002_RS14825 or PNI0002_RS08595) or (PNI0002_RS15100 or PNI0002_RS06205 or PNI0002_RS11565 or PNI0002_RS08580 or PNI0002_RS08410 or PNI0002_RS04780) | -
GLYGLUabc: Glycyl-L-glutamate transport via ABC system | ATP [cytosol] + Glycyl-L-glutamate [extracellular space] + H2O [cytosol] => ADP [cytosol] + Glycyl-L-glutamate [cytosol] + H+ [cytosol] + phosphate [cytosol] | several | - | PNI0002_RS08600 or (PNI0002_RS08420 or PNI0002_RS08590) or (PNI0002_RS14825 or PNI0002_RS08595) or (PNI0002_RS15100 or PNI0002_RS11565 or PNI0002_RS06205 or PNI0002_RS08580 or PNI0002_RS08410 or PNI0002_RS04780) | -
GLYLEUPEPT1tc: Transport of Glycylleucine by the Apical Pept1 Amino Acid Transporters | Glycylleucine [extracellular space] + H+ [extracellular space] => Glycylleucine [cytosol] + H+ [cytosol] | several | - | PNI0002_RS08600 or (PNI0002_RS08420 or PNI0002_RS08590) or (PNI0002_RS08595 or PNI0002_RS14825) or (PNI0002_RS15100 or PNI0002_RS06205 or PNI0002_RS11565 or PNI0002_RS08580 or PNI0002_RS08410 or PNI0002_RS04780) | -
GLYMETabc: Glycyl-L-methionine transport via ABC system | ATP [cytosol] + Glycyl-L-methionine [extracellular space] + H2O [cytosol] => ADP [cytosol] + Glycyl-L-methionine [cytosol] + H+ [cytosol] + phosphate [cytosol] | several | - | PNI0002_RS08600 or (PNI0002_RS08590 or PNI0002_RS08420) or (PNI0002_RS08595 or PNI0002_RS14825) or (PNI0002_RS11565 or PNI0002_RS08580 or PNI0002_RS06205 or PNI0002_RS15100 or PNI0002_RS04780 or PNI0002_RS08410) | -
GLYPHEabc: Glycyl-L-phenylalanine transport via ABC system | ATP [cytosol] + Glycylphenylalanine [extracellular space] + H2O [cytosol] => ADP [cytosol] + Glycylphenylalanine [cytosol] + H+ [cytosol] + phosphate [cytosol] | several | - | PNI0002_RS08600 or (PNI0002_RS08590 or PNI0002_RS08420) or (PNI0002_RS08595 or PNI0002_RS14825) or (PNI0002_RS04780 or PNI0002_RS08410 or PNI0002_RS11565 or PNI0002_RS08580 or PNI0002_RS06205 or PNI0002_RS15100) | -
GLYPROabc: Glycyl-L-proline transport via ABC system | ATP [cytosol] + Glycylproline [extracellular space] + H2O [cytosol] => ADP [cytosol] + Glycylproline [cytosol] + H+ [cytosol] + phosphate [cytosol] | several | - | PNI0002_RS08600 or (PNI0002_RS08590 or PNI0002_RS08420) or (PNI0002_RS14825 or PNI0002_RS08595) or (PNI0002_RS11565 or PNI0002_RS08580 or PNI0002_RS06205 or PNI0002_RS15100 or PNI0002_RS04780 or PNI0002_RS08410) | -
GLYTYRabc: Glycyl-L-tyrosine transport via ABC system | ATP [cytosol] + Glycyl-L-tyrosine [extracellular space] + H2O [cytosol] => ADP [cytosol] + Glycyl-L-tyrosine [cytosol] + H+ [cytosol] + phosphate [cytosol] | several | - | PNI0002_RS08600 or (PNI0002_RS08420 or PNI0002_RS08590) or (PNI0002_RS14825 or PNI0002_RS08595) or (PNI0002_RS04780 or PNI0002_RS08410 or PNI0002_RS11565 or PNI0002_RS08580 or PNI0002_RS06205 or PNI0002_RS15100) | -
H2Ot: H2O Transport via Diffusion | H2O [extracellular space] <=> H2O [cytosol] | several | - | - | -
H2St: h2s transport (diffusion) | Hydrogen sulfide [extracellular space] <=> Hydrogen sulfide [cytosol] | several | - | - | -
HEMEti: Heme transport via ABC system | ATP [cytosol] + H2O [cytosol] + Protoheme [extracellular space] => ADP [cytosol] + H+ [cytosol] + Protoheme [cytosol] + phosphate [cytosol] | several | 3.6.3.41 | - | -
HG2abc: Mercury (Hg+2) ABC transporter | ATP [cytosol] + H2O [cytosol] + Hg2+ [cytosol] => ADP [cytosol] + H+ [cytosol] + Hg2+ [extracellular space] + phosphate [cytosol] | several | - | PNI0002_RS04185 or PNI0002_RS06745 | -
HISt2r: L-histidine reversible transport via proton symport | H+ [extracellular space] + L-histidine [extracellular space] <=> H+ [cytosol] + L-histidine [cytosol] | several | - | - | -
HMPyrABC: Hydroxymethylpyrimidine transport via ABC | 4-Amino-5-hydroxymethyl-2-methylpyrimidine [extracellular space] + ATP [cytosol] + H2O [cytosol] => 4-Amino-5-hydroxymethyl-2-methylpyrimidine [cytosol] + ADP [cytosol] + H+ [cytosol] + phosphate [cytosol] | several | - | 1159087.3.196_26.peg or 1159087.3.197_29.peg or 1159087.3.198_28.peg | -
ILEabc: L-isoleucine transport via ABC system | ATP [cytosol] + H2O [cytosol] + L-isoleucine [extracellular space] => ADP [cytosol] + H+ [cytosol] + L-isoleucine [cytosol] + phosphate [cytosol] | several | - | 1159087.3.223_22.peg or 1159087.3.225_23.peg or 1159087.3.226_26.peg or 1159087.3.227_25.peg or 1159087.3.228_24.peg | -
ILEt2r: L-isoleucine reversible transport via proton symport | H+ [extracellular space] + L-isoleucine [extracellular space] <=> H+ [cytosol] + L-isoleucine [cytosol] | several | - | PNI0002_RS03735 | -
ILEt4: Transport of L-Isoleucine  via Sodium Symport | L-isoleucine [extracellular space] + Sodium [extracellular space] => L-isoleucine [cytosol] + Sodium [cytosol] | several | - | 1159087.3.107_27.peg | -
INULINabc: Inulin import through ABC transport system | ATP [cytosol] + H2O [cytosol] + Chicory inulin [extracellular space] => ADP [cytosol] + H+ [cytosol] + Chicory inulin [cytosol] + phosphate [cytosol] | several | - | - | -
LACpts: Lactose transport via PEP:Pyr PTS | Lactose [extracellular space] + Phosphoenolpyruvate [cytosol] => Lactose 6-phosphate [cytosol] + Pyruvate [cytosol] | several | 2.8.3.1 | (PNI0002_RS12020 or PNI0002_RS11240) or (PNI0002_RS12010 or PNI0002_RS11235) or (PNI0002_RS11240 or PNI0002_RS12020) | -
LEUabc: L-leucine transport via ABC system | ATP [cytosol] + H2O [cytosol] + L-leucine [extracellular space] => ADP [cytosol] + H+ [cytosol] + L-leucine [cytosol] + phosphate [cytosol] | several | - | 1159087.3.223_22.peg or 1159087.3.225_23.peg or 1159087.3.226_26.peg or 1159087.3.227_25.peg or 1159087.3.228_24.peg | -
LEUt2r: L-leucine reversible transport via proton symport | H+ [extracellular space] + L-leucine [extracellular space] <=> H+ [cytosol] + L-leucine [cytosol] | several | - | PNI0002_RS03735 | -
LEUt4: Transport of L-Leucine via Sodium Symport | L-leucine [extracellular space] + Sodium [extracellular space] => L-leucine [cytosol] + Sodium [cytosol] | several | - | 1159087.3.107_27.peg | -
LYSt2r: L-lysine reversible transport via proton symport | H+ [extracellular space] + L-lysine [extracellular space] <=> H+ [cytosol] + L-lysine [cytosol] | several | - | 1159087.3.1326_23.peg | -
L_LACt2r: L-Lactate Reversible Transport via Proton Symport | H+ [extracellular space] + L-lactate [extracellular space] <=> H+ [cytosol] + L-lactate [cytosol] | several | - | - | -
MALTHXabc: maltohexaose transport via ABC system | ATP [cytosol] + H2O [cytosol] + Maltohexaose [extracellular space] => ADP [cytosol] + H+ [cytosol] + Maltohexaose [cytosol] + phosphate [cytosol] | several | - | PNI0002_RS06790 or PNI0002_RS06795 or PNI0002_RS06785 | -
MALTTRabc: Maltotriose transport via ABC system | ATP [cytosol] + H2O [cytosol] + maltotriose [extracellular space] => ADP [cytosol] + H+ [cytosol] + maltotriose [cytosol] + phosphate [cytosol] | several | 3.6.3 | PNI0002_RS06795 and PNI0002_RS06790 and PNI0002_RS06785 and unknown gene | -
MALTabc: maltose transport via ABC system | ATP [cytosol] + H2O [cytosol] + Maltose [extracellular space] => ADP [cytosol] + H+ [cytosol] + Maltose [cytosol] + phosphate [cytosol] | several | 3.6.3.19 | ((PNI0002_RS08105 or PNI0002_RS09065 or PNI0002_RS08560) and (PNI0002_RS08565 or PNI0002_RS09070) and (PNI0002_RS08555 or PNI0002_RS09060)) or PNI0002_RS05935 or (PNI0002_RS06795 and PNI0002_RS06790 and PNI0002_RS06785) | -
MALTpts: maltose transport via PEP:Pyr PTS | Maltose [extracellular space] + Phosphoenolpyruvate [cytosol] => Maltose 6-phosphate [cytosol] + Pyruvate [cytosol] | several | - | PNI0002_RS04310 and PNI0002_RS04310 and unknown gene and PNI0002_RS11275 | -
MANTRabc: mannotriose transport via ABC transporter | ATP [cytosol] + H2O [cytosol] + mannotriose (beta-1,4) [extracellular space] => ADP [cytosol] + H+ [cytosol] + mannotriose (beta-1,4) [cytosol] + phosphate [cytosol] | several | - | - | -
MANpts: D-mannose transport via PEP:Pyr PTS | D-Mannose [extracellular space] + Phosphoenolpyruvate [cytosol] => D-Mannose 6-phosphate [cytosol] + Pyruvate [cytosol] | several | - | (PNI0002_RS06435 or PNI0002_RS10415) or (PNI0002_RS11275 and unknown gene and PNI0002_RS10425 and (PNI0002_RS10420 or PNI0002_RS06440) and PNI0002_RS10425) | -
METALAabc: L-methionyl-L-alanine transport via ABC system | ATP [cytosol] + H2O [cytosol] + L-methionyl-L-alanine [extracellular space] => ADP [cytosol] + H+ [cytosol] + L-methionyl-L-alanine [cytosol] + phosphate [cytosol] | several | - | PNI0002_RS08600 or (PNI0002_RS08590 or PNI0002_RS08420) or (PNI0002_RS14825 or PNI0002_RS08595) or (PNI0002_RS04780 or PNI0002_RS08410 or PNI0002_RS08580 or PNI0002_RS11565 or PNI0002_RS06205 or PNI0002_RS15100) | -
METDabc: D-methionine transport via ABC system | ATP [cytosol] + H2O [cytosol] + D-Methionine [extracellular space] => ADP [cytosol] + H+ [cytosol] + D-Methionine [cytosol] + phosphate [cytosol] | several | - | PNI0002_RS09850 and PNI0002_RS09865 and unknown gene | -
METSOX1abc: L-methionine S-oxide transport via ABC system | ATP [cytosol] + H2O [cytosol] + L-Methionine Sulfoxide [extracellular space] => ADP [cytosol] + H+ [cytosol] + L-Methionine Sulfoxide [cytosol] + phosphate [cytosol] | several | - | unknown gene and PNI0002_RS09865 and PNI0002_RS09850 | -
METSOX2abc: L-methionine R-oxide transport via ABC system | ATP [cytosol] + H2O [cytosol] + L-methionine-R-sulfoxide [extracellular space] => ADP [cytosol] + H+ [cytosol] + L-methionine-R-sulfoxide [cytosol] + phosphate [cytosol] | several | - | PNI0002_RS09850 and PNI0002_RS09865 and unknown gene | -
METabc: L-methionine transport via ABC system | ATP [cytosol] + H2O [cytosol] + L-methionine [extracellular space] => ADP [cytosol] + H+ [cytosol] + L-methionine [cytosol] + phosphate [cytosol] | several | - | 1159087.3.1351_26.peg or 1159087.3.1353_27.peg or 1159087.3.1354_28.peg or 1159087.3.1677_23.peg or 1159087.3.665_23.peg or 1159087.3.891_24.peg | -
MK7te: Menaquinone secretion (menaquinone 7) | Menaquinone 7 [extracellular space] => Menaquinone 7 [cytosol] | several | - | - | -
MNLpts: mannitol transport via PEP:Pyr PTS | D-Mannitol [extracellular space] + Phosphoenolpyruvate [cytosol] => D-Mannitol 1-phosphate [cytosol] + Pyruvate [cytosol] | several | - | unknown genes and PNI0002_RS11275 | -
MNabc: manganese transport via ABC system | ATP [cytosol] + H2O [cytosol] + Mn2+ [extracellular space] => ADP [cytosol] + H+ [cytosol] + Mn2+ [cytosol] + phosphate [cytosol] | several | 3.6.3.35 | PNI0002_RS05620 and unknown gene and PNI0002_RS05625 and PNI0002_RS05615 | -
NACabc: Nicotinic acid transport in via ABC transporter | ATP [cytosol] + H2O [cytosol] + Nicotinate [extracellular space] => ADP [cytosol] + H+ [cytosol] + Nicotinate [cytosol] + phosphate [cytosol] | several | - | 1159087.3.1136.peg | -
NAt3_1: Sodium Proton Antiporter (H:Na Is 1:1) | H+ [extracellular space] + Sodium [cytosol] <=> H+ [cytosol] + Sodium [extracellular space] | several | - | PNI0002_RS03875 or (PNI0002_RS03875 and unknown gene) | -
NCAMt2r: Nicotinamide transport by proton symport reversible | H+ [cytosol] + Nicotinamide [cytosol] <=> H+ [extracellular space] + Nicotinamide [extracellular space] | several | - | - | -
NH4tb: Transport of Ammonium ion | Ammonium [extracellular space] <=> Ammonium [cytosol] | several | 3.2.1.18 | - | -
NMNP: NMN permease | NMN [extracellular space] => NMN [cytosol] | several | - | 1159087.3.692_8.peg | -
O2t5i: O2 transport in via diffusion | O2 [extracellular space] => O2 [cytosol] | several | - | - | -
PBt: Lead (Pb+2) ABC transporter | ATP [cytosol] + H2O [cytosol] + Lead [cytosol] => ADP [cytosol] + H+ [cytosol] + Lead [extracellular space] + phosphate [cytosol] | several | - | PNI0002_RS06745 or PNI0002_RS04185 | -
PIabc: phosphate transport via ABC system | ATP [cytosol] + H2O [cytosol] + phosphate [extracellular space] => ADP [cytosol] + H+ [cytosol] + 2 phosphate [cytosol] | several | 3.6.3.27 | (PNI0002_RS06665 or PNI0002_RS05175) and (PNI0002_RS06670 or PNI0002_RS05180 or PNI0002_RS05185) and (PNI0002_RS05170 or PNI0002_RS06660) and (PNI0002_RS06655 or PNI0002_RS05165) | -
PIt7ir | 3 Sodium [extracellular space] + phosphate [extracellular space] => 3 Sodium [cytosol] + phosphate [cytosol] | several | - | PNI0002_RS12095 | -
PNTOabc: Pantothenate transport via ECF transporter | ATP [cytosol] + H2O [cytosol] + (R)-Pantothenate [extracellular space] => ADP [cytosol] + H+ [cytosol] + phosphate [cytosol] + (R)-Pantothenate [cytosol] | several | - | 1159087.3.1137.peg | -
PNTOte: Transport of (R)-Pantothenate | (R)-Pantothenate [extracellular space] <=> (R)-Pantothenate [cytosol] | several | - | - | -
PROabc: L-proline transport via ABC system | ATP [cytosol] + H2O [cytosol] + L-proline [extracellular space] => ADP [cytosol] + H+ [cytosol] + phosphate [cytosol] + L-proline [cytosol] | several | - | PNI0002_RS08725 or PNI0002_RS08730 | -
PTRCabc: Putrescine-ABC transport | ATP [cytosol] + H2O [cytosol] + Putrescine [extracellular space] => ADP [cytosol] + H+ [cytosol] + phosphate [cytosol] + Putrescine [cytosol] | several | 3.6.3.31 | PNI0002_RS05235 and unknown gene and PNI0002_RS05225 and PNI0002_RS05220 and unknown gene and PNI0002_RS05230 and unknown gene | -
PYDXNabc: Pyridoxine transport via ECF transporter | ATP [cytosol] + H2O [cytosol] + Pyridoxine [extracellular space] => ADP [cytosol] + H+ [cytosol] + phosphate [cytosol] + Pyridoxine [cytosol] | several | - | 1159087.3.564_18.peg | -
Q8abc: Ubiquinone-8 uptake via ABC transporter | ATP [cytosol] + H2O [cytosol] + Ubiquinone-8 [extracellular space] => ADP [cytosol] + H+ [cytosol] + phosphate [cytosol] + Ubiquinone-8 [cytosol] | several | - | - | -
RAFFabc: raffinose transport via ABC system (import) | ATP [cytosol] + H2O [cytosol] + Raffinose [extracellular space] => ADP [cytosol] + H+ [cytosol] + phosphate [cytosol] + Raffinose [cytosol] | several | - | - | -
RIBFLVt2r: riboflavin transport in via proton symport reversible | H+ [extracellular space] + Riboflavin [extracellular space] <=> H+ [cytosol] + Riboflavin [cytosol] | several | - | PNI0002_RS12065 | -
SALCpts: salicin transport via PEP:Pyr PTS | Phosphoenolpyruvate [cytosol] + Salicin [extracellular space] => Pyruvate [cytosol] + Salicin 6-phosphate [cytosol] | several | - | PNI0002_RS03515 and PNI0002_RS11275 and unknown gene and PNI0002_RS03515 and PNI0002_RS03515 | -
SBTpts: D sorbitol transport via PEPPyr PTS | Phosphoenolpyruvate [cytosol] + D-glucitol [extracellular space] => Pyruvate [cytosol] + D-Sorbitol 6-phosphate [cytosol] | several | - | unknown genes and PNI0002_RS11275 and unknown genes | -
SO4t2: sulfate transport in via proton symport | H+ [extracellular space] + sulfate [extracellular space] <=> H+ [cytosol] + sulfate [cytosol] | several | - | - | -
SPMDabc: spermidine transport via ABC system | ATP [cytosol] + H2O [cytosol] + Spermidine [extracellular space] => ADP [cytosol] + H+ [cytosol] + phosphate [cytosol] + Spermidine [cytosol] | several | 3.6.3.31 | PNI0002_RS05220 and PNI0002_RS05225 and unknown gene and PNI0002_RS05235 and unknown gene and PNI0002_RS05230 and unknown gene | -
STYSabc: stachyose transport via ABC system (import) | ATP [cytosol] + H2O [cytosol] + Stachyose [extracellular space] => ADP [cytosol] + H+ [cytosol] + phosphate [cytosol] + Stachyose [cytosol] | several | - | - | -
SUCCt: Succinate transport via diffusion | Succinate [cytosol] <=> Succinate [extracellular space] | several | - | - | -
SUCpts: sucrose transport via PEP:Pyr PTS | Phosphoenolpyruvate [cytosol] + Sucrose [extracellular space] => Pyruvate [cytosol] + Sucrose 6-phosphate [cytosol] | several | 2.7.1.69 | PNI0002_RS09345 and PNI0002_RS11275 and unknown gene and PNI0002_RS09345 | -
THMabc: thiamine transport via ABC system | ATP [cytosol] + H2O [cytosol] + Thiamin [extracellular space] => ADP [cytosol] + H+ [cytosol] + phosphate [cytosol] + Thiamin [cytosol] | several | - | 1159087.3.2241_44.peg or 1159087.3.2242_43.peg or 1159087.3.2243_25.peg | -
THRt2r: L-threonine reversible transport via proton symport | H+ [extracellular space] + L-threonine [extracellular space] <=> H+ [cytosol] + L-threonine [cytosol] | several | - | - | -
TMAOt2r: Trimethylamine N-oxide transport via proton symport, reversible | H+ [extracellular space] + Trimethylamine N-oxide [extracellular space] <=> H+ [cytosol] + Trimethylamine N-oxide [cytosol] | several | - | - | -
TMAt2r: Trimethylamine transport via proton symport, reversible | H+ [extracellular space] + trimethylamine [extracellular space] <=> H+ [cytosol] + trimethylamine [cytosol] | several | - | - | -
TREpts: trehalose transport via PEP:Pyr PTS | Phosphoenolpyruvate [cytosol] + Trehalose [extracellular space] => Pyruvate [cytosol] + alpha,alpha-Trehalose 6-phosphate [cytosol] | several | 2.7.1.69 | PNI0002_RS08625 and unknown gene and PNI0002_RS11275 and PNI0002_RS08625 | -
URAt2: uracil transport in via proton symport | H+ [extracellular space] + uracil [extracellular space] => H+ [cytosol] + uracil [cytosol] | several | - | PNI0002_RS10795 | -
VALabc: L-valine transport via ABC system | ATP [cytosol] + H2O [cytosol] + L-valine [extracellular space] => ADP [cytosol] + H+ [cytosol] + phosphate [cytosol] + L-valine [cytosol] | several | - | 1159087.3.223_22.peg or 1159087.3.225_23.peg or 1159087.3.226_26.peg or 1159087.3.227_25.peg or 1159087.3.228_24.peg | -
VALt2r: L-valine reversible transport via proton symport | H+ [extracellular space] + L-valine [extracellular space] <=> H+ [cytosol] + L-valine [cytosol] | several | - | PNI0002_RS03735 | -
VALt4: L-Valine Transport in via Sodium Symport | Sodium [extracellular space] + L-valine [extracellular space] => Sodium [cytosol] + L-valine [cytosol] | several | - | 1159087.3.107_27.peg | -
XANt2: xanthine transport in via proton symport | H+ [extracellular space] + Xanthine [extracellular space] => H+ [cytosol] + Xanthine [cytosol] | several | - | 1159087.3.704.peg | -
XYLabc: D-xylose transport via ABC system | ATP [cytosol] + H2O [cytosol] + aldehydo-D-xylose [extracellular space] => ADP [cytosol] + H+ [cytosol] + phosphate [cytosol] + aldehydo-D-xylose [cytosol] | several | - | - | -
r1421: Free Diffusion | formaldehyde [extracellular space] <=> formaldehyde [cytosol] | several | - | - | -
r2137: Major Facilitator(MFS) TCDB:2.A.1.14.6 | Chloride [extracellular space] <=> Chloride [cytosol] | several | - | - | -
t7ACZP: 7-Aminoclonazepam transport, reversible, hypothetical reaction | 7-Aminoclonazepam [extracellular space] <=> 7-Aminoclonazepam [cytosol] | several | - | - | -
tANZP: 7-Amino Nitrozepam transport, reversible, hypothetical reaction | 7-Amino Nitrozepam [extracellular space] <=> 7-Amino Nitrozepam [cytosol] | several | - | - | -
tCAP: Chloramphenicol transport, reversible, hypothetical reaction | Chloramphenicol [extracellular space] <=> Chloramphenicol [cytosol] | several | - | - | -
tCZP: Clonazepam transport, reversible, hypothetical reaction | Clonazepam [extracellular space] <=> Clonazepam [cytosol] | several | - | - | -
tNCAP: Nitrosochloramphenicol transport, reversible, hypothetical reaction | Nitrosochloramphenicol [extracellular space] <=> Nitrosochloramphenicol [cytosol] | several | - | - | -
tNZP: Nitrazepam transport, reversible, hypothetical reaction | Nitrazepam, Benzalin, Neozepam [extracellular space] <=> Nitrazepam, Benzalin, Neozepam [cytosol] | several | - | - | -
Cuabc: Copper transport via ABC system | ATP [cytosol] + Cu2+ [extracellular space] + H2O [cytosol] => ADP [cytosol] + Cu2+ [cytosol] + H+ [cytosol] + phosphate [cytosol] | several | 3.6.3.4 | PNI0002_RS06745 or PNI0002_RS04185 | -
Cut1: Copper export via ATPase | ATP [cytosol] + Cu2+ [cytosol] + H2O [cytosol] => ADP [cytosol] + Cu2+ [extracellular space] + H+ [cytosol] + phosphate [cytosol] | several | 3.6.3, 3.6.3.4 | PNI0002_RS04185 or PNI0002_RS06745 | -
MG2abc: magnesium transport via ABC system | ATP [cytosol] + H2O [cytosol] + magnesium [extracellular space] => ADP [cytosol] + H+ [cytosol] + magnesium [cytosol] + phosphate [cytosol] | several | 3.6.3.2 | - | -
MGt5: magnesium transport in/out via permease (no H+) | magnesium [cytosol] <=> magnesium [extracellular space] | several | - | PNI0002_RS09965 or PNI0002_RS09205 | -

Genes: PNI0002_RS05455, PNI0002_RS11275, PNI0002_RS08600, PNI0002_RS08590, PNI0002_RS08420, PNI0002_RS08595, PNI0002_RS14825, PNI0002_RS04780, PNI0002_RS08410, PNI0002_RS08580, PNI0002_RS11565, PNI0002_RS06205, PNI0002_RS15100, PNI0002_RS03515, PNI0002_RS08105, PNI0002_RS09065, PNI0002_RS08560, PNI0002_RS08565, PNI0002_RS09070, PNI0002_RS09060, PNI0002_RS08555, PNI0002_RS05935, 1159087.3.1327_30.peg, 1159087.3.296_30.peg, 1159087.3.256_16.peg, PNI0002_RS04185, PNI0002_RS06745, PNI0002_RS08745, PNI0002_RS10260, PNI0002_RS06955, PNI0002_RS10525, PNI0002_RS08995, PNI0002_RS12000, PNI0002_RS08970, PNI0002_RS06965, PNI0002_RS08990, PNI0002_RS10250, PNI0002_RS10515, PNI0002_RS06960, PNI0002_RS08985, PNI0002_RS10255, PNI0002_RS10505, PNI0002_RS09205, PNI0002_RS09965, 1159087.3.100_19.peg, 1159087.3.2054_20.peg, 1159087.3.887_19.peg, 1159087.3.318_22.peg, 1159087.3.319_23.peg, 1159087.3.320_24.peg, 1159087.3.321_25.peg, PNI0002_RS05760, PNI0002_RS04885, PNI0002_RS04310, PNI0002_RS08725, PNI0002_RS08730, PNI0002_RS06545, 1159087.3.196_26.peg, 1159087.3.197_29.peg, 1159087.3.198_28.peg, 1159087.3.223_22.peg, 1159087.3.225_23.peg, 1159087.3.226_26.peg, 1159087.3.227_25.peg, 1159087.3.228_24.peg, PNI0002_RS03735, 1159087.3.107_27.peg, PNI0002_RS13340, PNI0002_RS12025, PNI0002_RS13345, PNI0002_RS12030, PNI0002_RS12020, PNI0002_RS11240, PNI0002_RS12010, PNI0002_RS11235, 1159087.3.1326_23.peg, PNI0002_RS06790, PNI0002_RS06795, PNI0002_RS06785, PNI0002_RS06435, PNI0002_RS10415, PNI0002_RS10425, PNI0002_RS10420, PNI0002_RS06440, PNI0002_RS09850, PNI0002_RS09865, 1159087.3.1351_26.peg, 1159087.3.1353_27.peg, 1159087.3.1354_28.peg, 1159087.3.1677_23.peg, 1159087.3.665_23.peg, 1159087.3.891_24.peg, PNI0002_RS05620, PNI0002_RS05625, PNI0002_RS05615, 1159087.3.1136.peg, PNI0002_RS03875, 1159087.3.692_8.peg, PNI0002_RS06665, PNI0002_RS05175, PNI0002_RS06670, PNI0002_RS05180, PNI0002_RS05185, PNI0002_RS05170, PNI0002_RS06660, PNI0002_RS06655, PNI0002_RS05165, PNI0002_RS12095, 1159087.3.1137.peg, PNI0002_RS05235, PNI0002_RS05225, PNI0002_RS05220, PNI0002_RS05230, 1159087.3.564_18.peg, PNI0002_RS12065, PNI0002_RS09345, 1159087.3.2241_44.peg, 1159087.3.2242_43.peg, 1159087.3.2243_25.peg, PNI0002_RS08625, PNI0002_RS10795, 1159087.3.704.peg, PNI0002_RS06480, PNI0002_RS06485, 1159087.3.1830.peg